One subsystem of Thermus thermophilus HB8 SEED model (ModelSEED/ProjectNotebooks), a genome-scale metabolic model of Thermus thermophilus HB8: 3 reactions and 4 genes.

reaction | equation | compartment | EC | gene rule | PMID
3,4-Dihydroxyphenylacetate:oxygen 2,3-oxidoreductase (decyclizing) | O2 + Homoprotocatechuate => H+ + 5-Carboxymethyl-2-hydroxymuconic semialdehyde | cytosol | 1.13.11.15 | peg.1075 | -
5-carboxymethyl-2-hydroxymuconic-semialdehyde:NAD+ oxidoreductase | H2O + NAD + 5-Carboxymethyl-2-hydroxymuconic semialdehyde <=> NADH + 2 H+ + 5-Carboxymethyl-2-hydroxymuconate | cytosol | 1.2.1.45 | (peg.1072) or (peg.2227) | -
5-Carboxymethyl-2-hydroxymuconate | 5-Carboxymethyl-2-hydroxymuconate <=> 5-Carboxy-2-oxohept-3-enedioate | cytosol | 5.3.3.10 | peg.866 | -

Subsystem: Aromatic amino acid degradation